One subsystem of bin20.mdl (vicru93/Community-scale-metabolic-modelling-in-AD), a genome-scale metabolic model of an organism or community that the file does not name: 12 reactions and 10 genes.
The model file names no subsystems; reactions are grouped by the subsystem or pathway that their identifiers have in BiGG, VMH, KEGG or MetaCyc, so a group may be only a fragment of its pathway.

1. ATP:pantothenate 4'-phosphotransferase, EC 2.7.1.33
   ATP + PAN -> ADP + H+ + 4-phosphopantothenate  (cytosol)
   Genes: bin20.fa_assembly.RAST.CDS.1551 and bin20.fa_assembly.RAST.CDS.1551_mRNA
   Rhea 16376, 16374; KEGG R03018; MetaNetX MNXR103050, MNXR139165

2. (R)-4'-Phosphopantothenate:L-cysteine ligase, EC 6.3.2.5
   CTP + L-Cysteine + 4-phosphopantothenate -> PPi + CMP + 2 H+ + (R)-4'-Phosphopantothenoyl-L-cysteine  (cytosol)
   Genes: bin20.fa_assembly.RAST.CDS.2072 and bin20.fa_assembly.RAST.CDS.2073
   Rhea 19398, 19400; KEGG R04231; MetaNetX MNXR103119

3. N-[(R)-4'-Phosphopantothenoyl]-L-cysteine carboxy-lyase, EC 4.1.1.36
   H+ + (R)-4'-Phosphopantothenoyl-L-cysteine -> CO2 + Phosphopantetheine  (cytosol)
   Genes: bin20.fa_assembly.RAST.CDS.2072 and bin20.fa_assembly.RAST.CDS.2073
   Rhea 16794, 16796; KEGG R03269; MetaNetX MNXR141985, MNXR138714

4. ATP:pantetheine-4'-phosphate adenylyltransferase, EC 2.7.7.3
   ATP + Phosphopantetheine -> PPi + Dephospho-CoA  (cytosol)
   Genes: bin20.fa_assembly.RAST.CDS.2338_mRNA and bin20.fa_assembly.RAST.CDS.2338
   Rhea 19802, 19804; KEGG R03035; MetaNetX MNXR95892, MNXR141973

5. ATP:dephospho-CoA 3'-phosphotransferase, EC 2.7.1.24
   ATP + Dephospho-CoA -> ADP + CoA + H+  (cytosol)
   Genes: bin20.fa_assembly.RAST.CDS.1387_mRNA and bin20.fa_assembly.RAST.CDS.1387
   Rhea 18248, 18246; KEGG R00130; MetaNetX MNXR97762

6. (R)-4'-Phosphopantothenate:L-cysteine ligase, EC 6.3.2.5, 6.3.2.51
   ATP + L-Cysteine + 4-phosphopantothenate -> PPi + AMP + 2 H+ + (R)-4'-Phosphopantothenoyl-L-cysteine  (cytosol)
   Genes: bin20.fa_assembly.RAST.CDS.2072 and bin20.fa_assembly.RAST.CDS.2073
   Rhea 25159, 25157; KEGG R04230; MetaNetX MNXR103120

7. ATP:pantothenate 4'-phosphotransferase, EC 2.7.1.33
   ATP + N-Pantothenoylcysteine -> ADP + H+ + (R)-4'-Phosphopantothenoyl-L-cysteine  (cytosol)
   Genes: bin20.fa_assembly.RAST.CDS.1551 and bin20.fa_assembly.RAST.CDS.1551_mRNA
   KEGG R04391; MetaNetX MNXR95866

8. ATP:pantothenate 4'-phosphotransferase, EC 2.7.1.33, 2.7.1.34
   ATP + Pantetheine -> ADP + H+ + Phosphopantetheine  (cytosol)
   Genes: bin20.fa_assembly.RAST.CDS.1551 and bin20.fa_assembly.RAST.CDS.1551_mRNA
   Rhea 22475; KEGG R02971; MetaNetX MNXR138055, MNXR95885

9. CoA:apo-[acyl-carrier-protein] pantetheinephosphotransferase, EC 2.7.8.-, 2.7.8.7
   CoA + apo-ACP -> Adenosine 3-5-bisphosphate + ACP  (cytosol)
   Rhea 12071; KEGG R01625; MetaNetX MNXR107095, MNXR95403

10. 2,3-Dihydroxy-3-methylbutanoate:NADP+ oxidoreductase (isomerizing), EC 1.1.1.86
   NADPH + H+ + ALCTT -> NADP + 2,3-Dihydroxy-isovalerate  (cytosol)
   KEGG R03051; MetaNetX MNXR107913

11. 2,3-Dihydroxy-3-methylbutanoate hydro-lyase, EC 4.2.1.9
   2,3-Dihydroxy-isovalerate -> H2O + 3-Methyl-2-oxobutanoate  (cytosol)
   Rhea 20939, 24810; KEGG R01209; MetaNetX MNXR106867

12. 5,10-Methylenetetrahydrofolate:3-methyl-2-oxobutanoate hydroxymethyltransferase, EC 2.1.2.11
   H2O + 3-Methyl-2-oxobutanoate + 5-10-Methylenetetrahydrofolate <-> Tetrahydrofolate + 2-Dehydropantoate  (cytosol)
   Genes: bin20.fa_assembly.RAST.CDS.1362_mRNA and bin20.fa_assembly.RAST.CDS.1362
   Rhea 11827; KEGG R01226; MetaNetX MNXR141870, MNXR139028

Subsystem: Pantothenate and CoA biosynthesis